One subsystem of SRR9219861.asm1 (Gibbons-Lab/2021_microbiome_course_data), a genome-scale metabolic model of an organism or community that the file does not name: 5 reactions and 5 genes.
The model file names no subsystems; reactions are grouped by the subsystem or pathway that their identifiers have in BiGG, VMH, KEGG or MetaCyc, so a group may be only a fragment of its pathway.

- Folate + H+ + NADH → 7,8-Dihydrofolate + NAD+ in the cytosol. Dihydrofolate:NAD+ oxidoreductase (EC 1.5.1.3), encoded by k141_276_47 or k141_290_63. KEGG R02235; MetaNetX MNXR97399.
- Dihydroneopterin → 2 Amino 4 hydroxy 6 hydroxymethyl 7 8 dihydropteridine + Glycolaldehyde in the cytosol. Dihydroneopterin aldolase, encoded by k141_34_9 or k141_54_21. MetaNetX MNXR138235.
- 2 Amino 4 hydroxy 6 hydroxymethyl 7 8 dihydropteridine + 4-Aminobenzoate → Dihydropteroate + H2O in the cytosol. Dihydropteroate synthase, encoded by k141_73_46. MetaNetX MNXR142732.
- Folate + 2 H+ + 2 NADH → 2 NAD+ + 5,6,7,8-Tetrahydrofolate in the cytosol. 5,6,7,8-Tetrahydrofolate:NAD+ oxidoreductase (EC 1.5.1.3), encoded by k141_276_47 or k141_290_63. KEGG R00937; MetaNetX MNXR104809.
- Folate + 2 H+ + 2 NADPH → 2 NADP+ + 5,6,7,8-Tetrahydrofolate in the cytosol. 5,6,7,8-Tetrahydrofolate:NADP+ oxidoreductase (EC 1.5.1.3), encoded by k141_276_47 or k141_290_63. KEGG R00940; MetaNetX MNXR104810.

Genes: k141_276_47, k141_290_63, k141_34_9, k141_54_21, k141_73_46

Subsystem: Folate biosynthesis